MetaCyc:pyrimidine deoxyribonucleotides de novo biosynthesis II in an organism or community that the file does not name
Subsystem of Model Exported from COBRA Toolbox (emilpaulitz/PCM), a genome-scale metabolic model of an organism or community that the file does not name. It holds 10 reactions and 3 genes.

1. ATP:dTDP phosphotransferase (R02093_EXP_1), EC 2.7.4.6
   Adenosine 5-triphosphate + H+, proton + dTDP + 0.0486281 prot_O49203 → Adenosine 5-diphosphate + dTTP  (chloroplast)
   Genes: At4g11010

2. ATP:dTDP phosphotransferase (reversible) (R02093_REV_EXP_1), EC 2.7.4.6
   Adenosine 5-diphosphate + dTTP + 0.00342846 prot_O49203 → Adenosine 5-triphosphate + H+, proton + dTDP  (chloroplast)
   Genes: At4g11010

3. ATP:dTDP phosphotransferase (R02093_EXP_2), EC 2.7.4.6
   Adenosine 5-triphosphate + H+, proton + dTDP + 0.0487018 prot_Q8LAH8 → Adenosine 5-diphosphate + dTTP  (chloroplast)
   Genes: At4g23900

4. ATP:dTDP phosphotransferase (reversible) (R02093_REV_EXP_2), EC 2.7.4.6
   Adenosine 5-diphosphate + dTTP + 0.00343365 prot_Q8LAH8 → Adenosine 5-triphosphate + H+, proton + dTDP  (chloroplast)
   Genes: At4g23900

5. ATP:dTDP phosphotransferase (R02093_EXP_3), EC 2.7.4.6
   Adenosine 5-triphosphate + H+, proton + dTDP + 0.0482804 prot_O64903 → Adenosine 5-diphosphate + dTTP  (chloroplast)
   Genes: At5g63310

6. ATP:dTDP phosphotransferase (reversible) (R02093_REV_EXP_3), EC 2.7.4.6
   Adenosine 5-diphosphate + dTTP + 0.00340394 prot_O64903 → Adenosine 5-triphosphate + H+, proton + dTDP  (chloroplast)
   Genes: At5g63310

7. ATP:dTMP phosphotransferase (R02094), EC 2.7.4.12, 2.7.4.9
   Adenosine 5-triphosphate + H+, proton + dTMP + 0.44804 prot_standard → Adenosine 5-diphosphate + dTDP  (chloroplast)
   Note: Imported from aragem model, gpr from Uniprot

8. dUTP nucleotidohydrolase (R02100), EC 3.6.1.23
   H2O, water + H+, proton + dUTP + 0.44804 prot_standard → Diphosphate, Pyrophosphate + dUMP  (chloroplast)
   Note: Evidence and GPR from Uniprot or BRENDA

9. UTP:formate 2'-oxidoreductase (R11635), EC 1.1.98.6
   Formate + Uridine triphosphate + H+, proton + 0.44804 prot_standard → H2O, water + dUTP + CO2, carbon dioxide  (chloroplast)
   Note: Evidence and GPR from Uniprot or BRENDA

10. dCTP aminohydrolase (R02325), EC 3.5.4.13
   H2O, water + dCTP + 0.44804 prot_standard → 3 H+, proton + dUTP + Ammonia  (chloroplast)
   Note: Evidence and GPR from Uniprot or BRENDA

Genes: At4g11010, At4g23900, At5g63310